Organism: Mus musculus
Category: Metabolic

Summary
A triglyceride (TG, triacylglycerol, TAG, or triacylglyceride) is an ester derived from glycerol and three fatty acids. Triglycerides are the main constituents of body fat in humans and other animals, as well as vegetable fat. They are also present in the blood to enable the bidirectional transference of adipose fat and blood glucose from the liver, and are a major component of human skin oils (Wikipedia). De novo biosynthesis of triglycerides is also known as the phosphatidic acid pathway, and it is mainly associated with the liver and adipose tissue. All membrane-localized enzymes are coloured dark green in the image. First, dihydroxyacetone phosphate (or glycerone phosphate) from glycolysis is used by the cytosolic enzyme glycerol-3-phosphate dehydrogenase [NAD(+)] to synthesize sn-glycerol 3-phosphate. Second, the mitochondrial outer membrane enzyme glycerol-3-phosphate acyltransferase esterifies an acyl-group to the sn-1 position of sn-glycerol 3-phosphate to form 1-acyl-sn-glycerol 3-phosphate (lysophosphatidic acid or LPA). The next three steps are localized to the endoplasmic reticulum membrane. The enzyme 1-acyl-sn-glycerol-3-phosphate acyltransferase converts LPA into phosphatidic acid (1,2-diacyl-sn-glycerol 3-phosphate) by esterifying an acyl-group to the sn-2 position of the glycerol backbone. Next, magnesium-dependent phosphatidate phosphatase catalyzes the conversion of phosphatidic acid into diacylglycerol. Last, the enzyme diacylglycerol O-acyltransferase synthesizes triacylglycerol from diacylglycerol and a fatty acyl-CoA.

Proteins
Diacylglycerol O-acyltransferase 1 (Dgat1, Q9Z2A7); Glycerol-3-phosphate acyltransferase 1, mitochondrial (Gpam, Q61586); Phosphatidate phosphatase LPIN1 (Lpin1, Q91ZP3); 1-acyl-sn-glycerol-3-phosphate acyltransferase beta (Agpat2, Q8K3K7); Glycerol-3-phosphate dehydrogenase [NAD(+)], cytoplasmic (Gpd1, P13707)

Metabolites
Coenzyme A; DG(16:0/18:2(9Z,12Z)/0:0); Dihomo-gamma-Linolenoyl-CoA; Dihydroxyacetone phosphate; Glycerol 3-phosphate; Hydrogen Ion; LPA(16:0/0:0); Linoleoyl-CoA; NAD; NADH; PA(16:0/18:2(9Z,12Z)); Palmityl-CoA; Phosphate; TG(16:0/18:2(9Z,12Z)/20:3(8Z,11Z,14Z)); Water

Steps
1. NADH + Dihydroxyacetone phosphate + Hydrogen Ion => NAD + Glycerol 3-phosphate; enzyme: Glycerol-3-phosphate dehydrogenase [NAD(+)], cytoplasmic (Gpd1)
2. Palmityl-CoA + Glycerol 3-phosphate => Coenzyme A + LPA(16:0/0:0); enzyme: Glycerol-3-phosphate acyltransferase 1, mitochondrial (Gpam)
3. Transport: LPA(16:0/0:0) [Mitochondrial Outer Membrane] => LPA(16:0/0:0) [Endoplasmic Reticulum Membrane]
4. Linoleoyl-CoA + LPA(16:0/0:0) => Coenzyme A + PA(16:0/18:2(9Z,12Z)); enzyme: 1-acyl-sn-glycerol-3-phosphate acyltransferase beta (Agpat2)
5. Water + PA(16:0/18:2(9Z,12Z)) => DG(16:0/18:2(9Z,12Z)/0:0) + Phosphate; enzyme: Phosphatidate phosphatase LPIN1 (Lpin1)
6. DG(16:0/18:2(9Z,12Z)/0:0) + Dihomo-gamma-Linolenoyl-CoA => Coenzyme A + TG(16:0/18:2(9Z,12Z)/20:3(8Z,11Z,14Z)); enzyme: Diacylglycerol O-acyltransferase 1 (Dgat1)

Linked pathways
Glycolysis via Dihydroxyacetone phosphate

Pathway: De Novo Triacylglycerol Biosynthesis TG(16:0/18:2(9Z,12Z)/20:3(8Z,11Z,14Z)) (SMP0065250, PW066260)